AGORA2 Salmonella enterica subsp enterica serovar Agona str 05 O 06: Lysine metabolism
Organism: Salmonella enterica subsp enterica serovar Agona str 05 O 06
22 reactions and 24 genes.

- 2-oxoadipate(2-) + CoA + NAD+ → CO2 + glutaryl-CoA(5-) + NADH in the cytosol. 2-oxodipate:lipoamide 2-oxidoreductase(decarboxylating and acceptor-succinylating), encoded by WP_000972961.1.
- N2-Acetyl-L-aminoadipyl-delta-phosphate + NADPH → N2-Acetyl-L-aminoadipate semialdehyde + NADP+ + phosphate in the cytosol. Lysine biosynthesis AAA pathway 2/AcetylCoA to Lysine, encoded by WP_000799940.1 or WP_001289141.1 or SA05_RS11035. MetaNetX MNXR22677.
- H2O + Lysopine + NADP+ ⇌ H+ + L-lysine + NADPH + Pyruvate in the cytosol. N2-(D-1-carboxylethyl)-L-lysine:NADP+ oxidoreductase (L-lysine-forming), encoded by SA05_RS23265 or WP_000412193.1.
- L-lysine ⇌ (3S)-3,6-Diaminohexanoate in the cytosol. Lysine 2,3-aminomutase (EC 5.4.3.2), encoded by SA05_RS10140. MetaNetX MNXR3345.
- H+ + L-lysine → 1,5-Diaminopentane + CO2 in the cytosol. lysine decarboxylase (EC 4.1.1.18), encoded by (WP_001278580.1 or WP_000978690.1) or SA05_RS26945 or SA05_RS26510. MetaNetX MNXR3346.
- 1,5-Diaminopentane + 2-Oxoglutarate → L-glutamate + H2O + H+ + Piperideine in the cytosol. Cadaverine aminotranferase, no gene assigned.
- 5-Aminopentanoate + 2-Oxoglutarate ⇌ L-glutamate + 5-Oxopentanoate in the cytosol. 5-aminopentanoate:2-oxoglutarate aminotransferase (EC 2.6.1.48), no gene assigned. MetaNetX MNXR30727.
- 2-Oxoglutarate + N-Succinyl-LL-2,6-diaminoheptanedioate ⇌ L-glutamate + N-Succinyl-2-L-amino-6-oxoheptanedioate in the cytosol. succinyldiaminopimelate transaminase (EC 2.6.1.17), encoded by 1265678.3.2263_8.peg. MetaNetX MNXR32377.
- H2O + NAD+ + 5-Oxopentanoate ⇌ Glutarate + 2 H+ + NADH in the cytosol. glutarate-semialdehyde:NAD+ oxidoreductase (EC 1.2.1.20), no gene assigned. MetaNetX MNXR4009.
- ATP + CoA + Glutarate → ADP + glutaryl-CoA(5-) + phosphate in the cytosol. glutaryl-CoA synthetase (EC 6.2.1.6), no gene assigned.
- 2 H2O + NAD+ + Piperideine → 5-Aminopentanoate + H+ + NADH in the cytosol. Piperideine dehydrogenase (EC 1.5.1), no gene assigned.
- L-lysine ⇌ D-lysine in the cytosol. Lysine racemase, encoded by SA05_RS17470 or SA05_RS19095.
- D-lysine ⇌ 2,5-Diaminohexanoate in the cytosol. D-2,6-Diaminohexanoic acid 5,6-aminomutase, encoded by WP_000045270.1.
- L-Aspartate 4-semialdehyde + Pyruvate ⇌ 4-hydroxy-tetrahydrodipicolinate + H2O + H+ in the cytosol. 4-hydroxy-tetrahydrodipicolinate synthase, encoded by 1265678.3.1175.peg.
- 4-hydroxy-tetrahydrodipicolinate + H+ + NADH ⇌ H2O + NAD+ + 2,3,4,5-Tetrahydrodipicolinate in the cytosol. 4-hydroxy-tetrahydrodipicolinate reductase, encoded by 1265678.3.362.peg.
- H2O + Succinyl-CoA + 2,3,4,5-Tetrahydrodipicolinate → CoA + N-Succinyl-2-L-amino-6-oxoheptanedioate in the cytosol. tetrahydrodipicolinate succinylase (EC 2.3.1.117), encoded by 1265678.3.4355.peg. MetaNetX MNXR5036.
- H2O + N6-Acetyl-LL-2,6-diaminoheptanedioate ⇌ LL-2,6-Diaminoheptanedioate + Acetate in the cytosol. N-acetyl-L,L-diaminopimelate deacetylase (EC 3.5.1.47), encoded by 1265678.3.2702_17.peg. MetaNetX MNXR6536.
- LL-2,6-Diaminoheptanedioate ⇌ meso-2,6-Diaminoheptanedioate in the cytosol. diaminopimelate epimerase (EC 5.1.1.7), encoded by SA05_RS19265 or WP_001160671.1. MetaNetX MNXR1432.
- meso-2,6-Diaminoheptanedioate + H+ → CO2 + L-lysine in the cytosol. diaminopimelate decarboxylase (EC 4.1.1.20), encoded by 1265678.3.3358_21.peg. MetaNetX MNXR1430.
- S-Adenosyl-L-methionine + Peptidyl-L-lysine → Protein N6-Methyl-L-Lysine + S-Adenosyl-L-homocysteine in the cytosol. HMR 6975 (EC 2.1.1.43), encoded by SA05_RS20355. Rhea 51739; KEGG R03875.
- Protein N6-Methyl-L-Lysine + S-Adenosyl-L-methionine → Protein N6,N6-dimethyl-L-lysine + S-Adenosyl-L-homocysteine in the cytosol. S-Adenosyl-L-Methionine:Cytochrome-C-L-Lysine N6-Methyltransferase (EC 2.1.1.43), encoded by SA05_RS20355. Rhea 54199; KEGG R04866.
- H2O + N-Succinyl-LL-2,6-diaminoheptanedioate → LL-2,6-Diaminoheptanedioate + Succinate in the cytosol. succinyl-diaminopimelate desuccinylase (EC 3.5.1.18), encoded by 1265678.3.3951.peg. MetaNetX MNXR4792.